One subsystem of EMBL GEMs Propionibacterium humerusii P08, a genome-scale metabolic model of Propionibacterium humerusii P08: 3 reactions and 3 genes.
The model file names no subsystems; reactions are grouped by the subsystem or pathway that their identifiers have in BiGG, VMH, KEGG or MetaCyc, so a group may be only a fragment of its pathway.

reaction | equation | compartment | EC | gene rule | PMID
Adenylate kinase (Inorganic triphosphate) | AMP + Inorganic triphosphate <-> ADP + Diphosphate | cytosol | 2.7.4.3 | K6J76_RS09500 [WP_002528739_1] | -
CMP deaminase | CMP + H+ + H2O -> Ammonium + UMP | cytosol | 3.5.4.12 | K6J76_RS10045 [WP_002527932_1] | -
CTP synthase  NH3 | ATP + Ammonium + UTP -> ADP + CTP + 2 H+ + Phosphate | cytosol | 6.3.4.2 | pyrG [WP_002526580_1] | -

Subsystem: Nucleotide Metabolism